One subsystem of EMBL GEMs Nesterenkonia massiliensis NP1, a genome-scale metabolic model of Nesterenkonia massiliensis NP1: 3 reactions and 1 gene.
The model file names no subsystems; reactions are grouped by the subsystem or pathway that their identifiers have in BiGG, VMH, KEGG or MetaCyc, so a group may be only a fragment of its pathway.

reaction | equation | compartment | EC | gene rule | PMID
FMN reductase  NADPH dependent | FMN + H+ + NADPH => NADP+ + Flavin mononucleotide reduced | cytosol | - | - | -
NADH dehydrogenase  Menaquinone 7  no proton | H+ + NADH + Menaquinone 7 => NAD+ + Menaquinol 7 | cytosol | - | WP_044495967.1 | -
Nitrate reductase | 2 H+ [cytosol] + Nitrate [cytosol] + Menaquinol 7 [cytosol] => H2O [cytosol] + Nitrite [cytosol] + 2 H+ [extracellular space] + Menaquinone 7 [cytosol] | several | - | - | -

Subsystem: Membrane bioenergetics